Organism: Bos taurus
Category: Metabolic

Description:
A triglyceride (TG, triacylglycerol, TAG, or triacylglyceride) is an ester derived from glycerol and three fatty acids. Triglycerides are the main constituents of body fat in humans and other animals, as well as vegetable fat. They are also present in the blood to enable the bidirectional transference of adipose fat and blood glucose from the liver, and are a major component of human skin oils (Wikipedia). De novo biosynthesis of triglycerides is also known as the phosphatidic acid pathway, and it is mainly associated with the liver and adipose tissue. All membrane-localized enzymes are coloured dark green in the image. First, dihydroxyacetone phosphate (or glycerone phosphate) from glycolysis is used by the cytosolic enzyme glycerol-3-phosphate dehydrogenase [NAD(+)] to synthesize sn-glycerol 3-phosphate. Second, the mitochondrial outer membrane enzyme glycerol-3-phosphate acyltransferase esterifies an acyl-group to the sn-1 position of sn-glycerol 3-phosphate to form 1-acyl-sn-glycerol 3-phosphate (lysophosphatidic acid or LPA). The next three steps are localized to the endoplasmic reticulum membrane. The enzyme 1-acyl-sn-glycerol-3-phosphate acyltransferase converts LPA into phosphatidic acid (1,2-diacyl-sn-glycerol 3-phosphate) by esterifying an acyl-group to the sn-2 position of the glycerol backbone. Next, magnesium-dependent phosphatidate phosphatase catalyzes the conversion of phosphatidic acid into diacylglycerol. Last, the enzyme diacylglycerol O-acyltransferase synthesizes triacylglycerol from diacylglycerol and a fatty acyl-CoA.

Proteins:
Glycerol-3-phosphate dehydrogenase [NAD(+)], cytoplasmic (GPD1, Q5EA88); Dihydroxyacetone phosphate acyltransferase (GNPAT, A4IF87); Lipin 1 (LPIN1, E1BPE8); Diacylglycerol O-acyltransferase 1 (DGAT1, Q8MK44); 1-acyl-sn-glycerol-3-phosphate acyltransferase alpha (AGPAT1, Q95JH2)

Metabolites:
Coenzyme A; DG(15:0/18:0/0:0); Dihydroxyacetone phosphate; Docosahexaenoyl-CoA; Glycerol 3-phosphate; Hydrogen Ion; LPA(15:0/0:0); NAD; NADH; PA(15:0/18:0); Pentadecanoyl-CoA; Phosphate; Stearoyl-CoA; TG(15:0/18:0/22:6(4Z,7Z,10Z,13Z,16Z,19Z)); Water

Reactions and transport:
1. NADH + Dihydroxyacetone phosphate + Hydrogen Ion => NAD + Glycerol 3-phosphate; enzyme: Glycerol-3-phosphate dehydrogenase [NAD(+)], cytoplasmic (GPD1)
2. Pentadecanoyl-CoA + Glycerol 3-phosphate => Coenzyme A + LPA(15:0/0:0); enzyme: Dihydroxyacetone phosphate acyltransferase (GNPAT)
3. Transport: LPA(15:0/0:0) [Mitochondrial Outer Membrane] => LPA(15:0/0:0) [Endoplasmic Reticulum Membrane]
4. Stearoyl-CoA + LPA(15:0/0:0) => Coenzyme A + PA(15:0/18:0); enzyme: 1-acyl-sn-glycerol-3-phosphate acyltransferase alpha (AGPAT1)
5. PA(15:0/18:0) + Water => DG(15:0/18:0/0:0) + Phosphate; enzyme: Lipin 1 (LPIN1)
6. Docosahexaenoyl-CoA + DG(15:0/18:0/0:0) => Coenzyme A + TG(15:0/18:0/22:6(4Z,7Z,10Z,13Z,16Z,19Z)); enzyme: Diacylglycerol O-acyltransferase 1 (DGAT1)

Linked pathways:
Glycolysis via Dihydroxyacetone phosphate

Pathway: De Novo Triacylglycerol Biosynthesis TG(15:0/18:0/22:6(4Z,7Z,10Z,13Z,16Z,19Z)) (SMP0073592, PW074608)